One subsystem of Pseudomonas_aeruginosa_RSW8_SEED_model (liaochen1988/Source_code_for_Pseudomonas_Metabolomics_Paper), a genome-scale metabolic model of Pseudomonas aeruginosa: 6 reactions and 11 genes.
The model file names no subsystems; reactions are grouped by the subsystem or pathway that their identifiers have in BiGG, VMH, KEGG or MetaCyc, so a group may be only a fragment of its pathway.

1. 1D myo Inositol 1 phosphate phosphohydrolase, EC 3.1.3.25
   H2O + Inositol 1-phosphate -> Phosphate + L-Inositol  (cytosol_0)
   Genes: fig|287.6647.peg.1236

2. 1-phosphatidyl-1D-myo-inositol-3,4-bisphosphate 4-phosphohydrolase, EC 3.1.3.66
   H2O + 1-Phosphatidyl-1D-myo-inositol 3,4-bisphosphate <-> Phosphate + H+ + 1-Phosphatidyl-1D-myo-inositol 3-phosphate  (cytosol_0)
   Genes: fig|287.6647.peg.6176 or fig|287.6647.peg.6174

3. D-myo-Inositol-3,4-bisphosphate 4-phosphohydrolase, EC 3.1.3.66
   H2O + Inositol 3,4-bisphosphate <-> Phosphate + 2 H+ + Inositol 3-phosphate  (cytosol_0)
   Genes: fig|287.6647.peg.6174 or fig|287.6647.peg.6176

4. myo inositol hexakisphosphate 4 phosphohydrolase, EC 3.1.3.26, 3.1.3.62
   H2O + Phytate <-> Phosphate + H+ + Inositol 1,2,3,5,6-pentakisphosphate  (cytosol_0)
   Genes: fig|287.6647.peg.1849 or fig|287.6647.peg.396 or fig|287.6647.peg.6594 or fig|287.6647.peg.6328 or fig|287.6647.peg.5880 or fig|287.6647.peg.3973 or fig|287.6647.peg.4613

5. 1D myo Inositol 4 phosphate phosphohydrolase, EC 3.1.3.25
   H2O + Inositol 4-phosphate -> Phosphate + L-Inositol  (cytosol_0)
   Genes: fig|287.6647.peg.1236

6. ATP:1D-myo-inositol-1,4,5-trisphosphate 3-phosphotransferase, EC 2.7.1.127
   ATP + Ins(1,4,5)P3 <-> ADP + Inositol 1,3,4,5-tetrakisphosphate  (cytosol_0)
   Genes: fig|287.6647.peg.2172

Genes: fig|287.6647.peg.1236, fig|287.6647.peg.6176, fig|287.6647.peg.6174, fig|287.6647.peg.1849, fig|287.6647.peg.396, fig|287.6647.peg.6594, fig|287.6647.peg.6328, fig|287.6647.peg.5880, fig|287.6647.peg.3973, fig|287.6647.peg.4613, fig|287.6647.peg.2172

Subsystem: Inositol phosphate metabolism